Path2Models BMID000000141597: Reactions with no subsystem (part 3 of 4)
Organism: Streptococcus parauberis (strain KCTC 11537)
595 reactions and 303 genes.

- S-adenosyl-L-homocysteine + a protein c-terminal s-farnesyl-l-cysteine methyl ester <-> S-adenosyl-L-methionine + a protein c-terminal S-farnesyl-L-cysteine in the intracellular. MNXR19339_i (EC 2.1.1.100), encoded by MetaCyc_GHCN_289_MONOMER or MetaCyc_GHCN_1598_MONOMER.
- S-adenosyl-L-homocysteine + a methylated methyl acceptor <-> S-adenosyl-L-methionine + a demethylated methyl acceptor in the intracellular. MNXR49698_i (EC 2.1.1.-), no gene assigned.
- H(+) + 5-methylcytosine967 in 16S rRNA + S-adenosyl-L-homocysteine <-> cytosine967 in 16S rRNA + S-adenosyl-L-methionine in the intracellular. MNXR57390_i (EC 2.1.1.176), encoded by MetaCyc_GHCN_1290_MONOMER.
- H(+) + S-adenosyl-L-homocysteine + N1-methylguanine9 in tRNA <-> guanine9 in tRNA + S-adenosyl-L-methionine in the intracellular. MNXR57541_i (EC 2.1.1.221), encoded by MetaCyc_GHCN_610_MONOMER.
- S-adenosyl-L-methionine + an inactive ribonucleoside triphosphate reductase <-> an active ribonucleoside triphosphate reductase + 5'-deoxyadenosine + L-methionine zwitterion in the intracellular. MNXR20781_i (EC 1.97.1.-), encoded by MetaCyc_GHCN_1848_MONOMER.
- thioredoxin + a protein-L-methionine-(S)-S-oxide <-> thioredoxin disulfide + H2O + L-methionine zwitterion in the intracellular. MNXR63596_i (EC 1.8.4.11), encoded by MetaCyc_GHCN_340_MONOMER.
- thioredoxin + a protein-L-methionine-(R)-S-oxide <-> thioredoxin disulfide + H2O + L-methionine zwitterion in the intracellular. MNXR61474_i (EC 1.8.4.12), encoded by MetaCyc_GHCN_340_MONOMER.
- thioredoxin + ribonucleoside diphosphate <-> thioredoxin disulfide + H2O + 2'-deoxyribonucleoside diphosphate in the intracellular. 2'-Deoxyribonucleoside diphosphate:oxidized-thioredoxin 2'-oxidoreductase (EC 1.17.4.1), encoded by MetaCyc_GHCN_1095_MONOMER or MetaCyc_GHCN_1096_MONOMER or MetaCyc_GHCN_1097_MONOMER.
- thioredoxin <-> thioredoxin disulfide + 2 e(-) in the intracellular. MNXR64198_i, no gene assigned.
- H(+) + S-adenosyl-L-homocysteine + N1-methylguanine37 in tRNA <-> guanine37 in tRNA + S-adenosyl-L-methionine in the intracellular. MNXR57540_i (EC 2.1.1.228), encoded by MetaCyc_GHCN_610_MONOMER.
- H2O + 4-aminoimidazole <-> 2 H(+) + NH4(+) + 4-imidazolone in the intracellular. MNXR37249_i (EC 3.5.4.8), no gene assigned.
- H(+) + H2O + 4-imidazolone <-> N-formimidoylglycine zwitterion in the intracellular. MNXR37275_i (EC 3.5.2.-), no gene assigned.
- 2 Fe(2+) + 2 dioxygen <-> 2 Fe(3+) + 2 superoxide in the intracellular. MNXR22215_i, no gene assigned.
- H(+) + Fe(2+) + hydrogen peroxide <-> Fe(3+) + H2O + hydroxyl in the intracellular. MNXR62621_i, no gene assigned.
- H(+) + 8-oxo-dGTP <-> dGTP(3-) + hydroxyl in the intracellular. MNXR62372_i, no gene assigned.
- H(+) + 8-oxo-GTP <-> GTP + hydroxyl in the intracellular. MNXR62371_i, no gene assigned.
- H2O + dGTP(3-) + an oxidized flavodoxin <-> a reduced flavodoxin + GTP in the intracellular. MNXR24366_i, no gene assigned.
- H2O + dATP + an oxidized flavodoxin <-> ATP + a reduced flavodoxin in the intracellular. MNXR24365_i, no gene assigned.
- H2O + dCTP(3-) + an oxidized flavodoxin <-> a reduced flavodoxin + CTP(3-) in the intracellular. MNXR24363_i, no gene assigned.
- H2O + an oxidized flavodoxin + dUTP(3-) <-> UTP (3-) + a reduced flavodoxin in the intracellular. MNXR24364_i, no gene assigned.
- H2O + 2'-deoxyribonucleoside triphosphate + an oxidized flavodoxin <-> a reduced flavodoxin + ribonucleoside triphosphate in the intracellular. MNXR62120_i, encoded by MetaCyc_GHCN_1852_MONOMER.
- diphosphate(3-) + RNA <-> RNA + ribonucleoside triphosphate in the intracellular. MNXR14612_i (EC 2.7.7.48, 2.7.7.6), encoded by MetaCyc_GHCN_92_MONOMER or MetaCyc_GHCN_1490_MONOMER or MetaCyc_GHCN_1679_MONOMER or MetaCyc_GHCN_1680_MONOMER.
- RNA + H2O <-> a 3' phosphooligonucleotide + nucleoside 3'-phosphate in the intracellular. MNXR61660_i (EC 3.1.27.1, 3.1.27.5), encoded by MetaCyc_GHCN_1021_MONOMER.
- RNA + ribonucleoside diphosphate <-> RNA + phosphate in the intracellular. MNXR17217_i (EC 2.7.7.56, 2.7.7.8), encoded by MetaCyc_GHCN_1534_MONOMER.
- H(+) + ATP + ribonucleoside diphosphate <-> ribonucleoside triphosphate + ADP in the intracellular. ATP:nucleoside-diphosphate phosphotransferase (EC 2.7.4.6), encoded by MetaCyc_GHCN_978_MONOMER.
- H(+) + 2 H(+) + UMP(2-) + 2 phosphate <-> UTP (3-) + 2 H2O in the intracellular. MNXR14429_i (EC 3.1.3.2, 3.6.1.29, 3.6.1.5), no gene assigned.
- H(+) + a 1,2-diacylglycerol-3-phosphate + CTP(3-) <-> diphosphate(3-) + a CDP-2,3,4-saturated-diacylglycerol in the intracellular. MNXR63932_i (EC 2.7.7.41), encoded by MetaCyc_GHCN_1548_MONOMER.
- 2'-deoxyribonucleoside triphosphate + DNA <-> diphosphate(3-) + DNA in the intracellular. Deoxynucleoside triphosphate:DNA deoxynucleotidyltransferase (EC 2.7.7.31, 2.7.7.49, 2.7.7.7), encoded by MetaCyc_GHCN_2_MONOMER or MetaCyc_GHCN_169_MONOMER or MetaCyc_GHCN_868_MONOMER or MetaCyc_GHCN_1117_MONOMER or MetaCyc_GHCN_1371_MONOMER or MetaCyc_GHCN_1544_MONOMER or MetaCyc_GHCN_1799_MONOMER.
- H2O + DNA <-> a 5'-phospho terminated DNA + a 3'-hydroxy terminated DNA in the intracellular. MNXR61647_i (EC 3.1.21.7), encoded by MetaCyc_GHCN_1831_MONOMER.
- H2O + DNA <-> a double stranded DNA with 5'-terminal phosphate in the intracellular. MNXR61646_i (EC 3.1.21.4, 3.1.21.5), encoded by MetaCyc_GHCN_1202_MONOMER.
- DNA + 2,6-diamino-5-formamido-4-hydroxypyrimidine <-> a DNA containing ring-opened 7-methylguanine + H2O in the intracellular. MNXR36914_i (EC 3.2.2.23), encoded by MetaCyc_GHCN_354_MONOMER.
- DNA + an alkylated nucleobase <-> an alkylated DNA + H2O in the intracellular. MNXR61738_i (EC 3.2.2.21), encoded by MetaCyc_GHCN_1602_MONOMER.
- H2O + a RNA-DNA hybrid <-> DNA + a nucleoside monophosphate in the intracellular. MNXR61655_i (EC 3.1.26.4), encoded by MetaCyc_GHCN_795_MONOMER.
- a tRNA precursor with a 5' extension and a short 3' extension <-> a tRNA precursor with a 5' extension + a nucleoside monophosphate in the intracellular. MNXR38001_i (EC 3.1.13.5), no gene assigned.
- ribonucleoside diphosphate + a tRNA precursor with a 5' extension <-> a tRNA precursor with a 5' extension and a short 3' extension + phosphate in the intracellular. MNXR37999_i (EC 2.7.7.56), no gene assigned.
- a tRNA precursor with a 5' extension and a short 3' extension <-> a single-stranded RNA + a tRNA precursor with a short 3' extension in the intracellular. MNXR19665_i (EC 3.1.26.5), encoded by MetaCyc_GHCN_1021_MONOMER or MetaCyc_GHCN_1756_MONOMER.
- RNase III mRNA processing substrate <-> RNase III processing product mRNA + 2 a single-stranded RNA in the intracellular. MNXR19663_i (EC 3.1.26.3), encoded by MetaCyc_GHCN_394_MONOMER or MetaCyc_GHCN_1021_MONOMER.
- RNase E mRNA processing substrate <-> RNase E processing product mRNA + a single-stranded RNA in the intracellular. MNXR24321_i (EC 3.1.26.12), encoded by MetaCyc_GHCN_1021_MONOMER.
- RNase E degradation substrate mRNA <-> a single-stranded RNA in the intracellular. MNXR19661_i (EC 3.1.26.12), encoded by MetaCyc_GHCN_1021_MONOMER.
- 5S rRNA + 2 a single-stranded RNA <-> 9S rRNA in the intracellular. MNXR24322_i (EC 3.1.26.12), encoded by MetaCyc_GHCN_1021_MONOMER.
- a tRNA precursor with a 5' extension <-> a single-stranded RNA + an uncharged tRNA in the intracellular. MNXR24308_i (EC 3.1.26.5), encoded by MetaCyc_GHCN_1021_MONOMER.
- RNase G degradation substrate mRNA <-> 2 a single-stranded RNA in the intracellular. MNXR24323_i (EC 3.1.26.12), encoded by MetaCyc_GHCN_1021_MONOMER.
- a tRNA precursor with a short 3' extension <-> an uncharged tRNA + a nucleoside monophosphate in the intracellular. MNXR38002_i (EC 3.1.13.5), no gene assigned.
- ribonucleoside diphosphate + an uncharged tRNA <-> a tRNA precursor with a short 3' extension + phosphate in the intracellular. MNXR38000_i (EC 2.7.7.56), no gene assigned.
- a tRNA precursor with a 5' extension and a long 3' trailer <-> a tRNA precursor with a 5' extension + a nucleoside monophosphate in the intracellular. MNXR37944_i (EC 3.1.13.1), encoded by MetaCyc_GHCN_1021_MONOMER.
- H2O + single-stranded DNA <-> a single-stranded oligodeoxyribonucleotide + a nucleoside monophosphate in the intracellular. MNXR61637_i (EC 3.1.11.6), encoded by MetaCyc_GHCN_1145_MONOMER or MetaCyc_GHCN_1146_MONOMER.
- H2O + a nucleoside monophosphate <-> ribonucleoside + phosphate in the intracellular. 5'-ribonucleotide phosphohydrolase (EC 3.1.3.31, 3.1.3.5), encoded by MetaCyc_GHCN_1915_MONOMER.
- a tRNA precursor with a 5' extension and a long 3' trailer <-> a tRNA precursor with a 5' extension and a short 3' extension + a nucleoside monophosphate in the intracellular. MNXR37998_i (EC 3.1.13.1), encoded by MetaCyc_GHCN_1021_MONOMER.
- a polycistronic tRNA precursor <-> a tRNA precursor with a 5' extension and a short 3' extension + a polycistronic tRNA precursor in the intracellular. MNXR24313_i (EC 3.1.26.12), encoded by MetaCyc_GHCN_1021_MONOMER.
- a polycistronic tRNA precursor <-> a polycistronic tRNA precursor + a tRNA precursor with a 5' extension and a long 3' trailer in the intracellular. MNXR24306_i (EC 3.1.26.12), encoded by MetaCyc_GHCN_1021_MONOMER.
- a nucleoside monophosphate <-> RNase II degradation substrate mRNA in the intracellular. MNXR36848_i (EC 3.1.13.1), encoded by MetaCyc_GHCN_1021_MONOMER.
- DNA <-> a nucleoside monophosphate in the intracellular. MNXR37948_i (EC 3.1.11.-), encoded by MetaCyc_GHCN_169_MONOMER.
- a biotinylated [BCCP monomer] + diphosphate(3-) + AMP <-> a [biotin-carboxyl-carrier protein monomer] + ATP + biotin in the intracellular. MNXR20176_i (EC 6.3.4.15), encoded by MetaCyc_GHCN_1084_MONOMER.
- 2 H(+) + 3-oxocholest-4-en-26-oate + CoA + ATP <-> diphosphate(3-) + AMP + 3-oxocholest-4-en-26-oyl-CoA in the intracellular. MNXR62670_i (EC 6.2.1.3), encoded by MetaCyc_GHCN_1066_MONOMER or MetaCyc_GHCN_1893_MONOMER.
- diphosphate(3-) + AMP + 3-[(3aS,4S,7aS)-7a-methyl-1,5-dioxo-octahydro-1H-inden-4-yl]propanoyl-CoA <-> CoA + ATP + 9,17-dioxo-1,2,3,4,10,19-hexanorandrostan-5-oate in the intracellular. MNXR22341_i (EC 6.2.1.3), encoded by MetaCyc_GHCN_1066_MONOMER or MetaCyc_GHCN_1893_MONOMER.
- Dimethylallyl diphosphate + polynucleotide <-> diphosphate(3-) + a tRNA containing N6-dimethylallyladenosine in the intracellular. MNXR63935_i (EC 2.5.1.75), encoded by MetaCyc_GHCN_1024_MONOMER.
- diphosphate(3-) + AMP + a (R)-2-hydroxy straight chain 2,3,4-saturated fatty acyl CoA <-> CoA + ATP + a (R)-2-hydroxy straight chain 2,3,4-saturated fatty acid in the intracellular. MNXR64146_i (EC 6.2.1.-), no gene assigned.
- H(+) + an apo glycine-cleavage complex H protein + lipoate + ATP <-> diphosphate(3-) + AMP + a [glycine-cleavage complex H protein] N6-lipoyl-L-lysine in the intracellular. MNXR24114_i (EC 2.7.7.63), encoded by MetaCyc_GHCN_798_MONOMER or MetaCyc_GHCN_988_MONOMER.
- AMP + a [glycine-cleavage complex H protein] N6-lipoyl-L-lysine <-> an apo glycine-cleavage complex H protein + lipoyl-AMP(1-) in the intracellular. MNXR62758_i (EC 2.7.7.63), encoded by MetaCyc_GHCN_798_MONOMER or MetaCyc_GHCN_988_MONOMER.
- AMP + a [lipoyl-carrier protein] N6-lipoyl-L-lysine <-> lipoyl-AMP(1-) + lipoylprotein in the intracellular. MNXR63595_i (EC 2.7.7.63), encoded by MetaCyc_GHCN_798_MONOMER or MetaCyc_GHCN_988_MONOMER.
- H2O + a [lipoyl-carrier protein] N6-lipoyl-L-lysine <-> lipoate + lipoylprotein in the intracellular. MNXR62751_i (EC 3.5.1.-), no gene assigned.
- a [lipoyl-carrier protein] N6-lipoyl-L-lysine + glycine cleavage system lipoyl carrier <-> a [glycine-cleavage complex H protein] N6-lipoyl-L-lysine + lipoylprotein in the intracellular. MNXR62752_i (EC 2.3.1.200), no gene assigned.
- acetate + ATP + a [citrate-lyase] (thiol form) <-> diphosphate(3-) + AMP + a [citrate-lyase] (acetyl form) in the intracellular. MNXR20224_i (EC 6.2.1.22), no gene assigned.
- S-acetylphosphopantotheine(2-) + a [citrate-lyase] (thiol form) <-> D-pantetheine 4'-phosphate + a [citrate-lyase] (acetyl form) in the intracellular. MNXR19391_i (EC 2.3.1.49), no gene assigned.
- 6 H2O + a [citrate-lyase] (acetyl form) <-> 6 acetate + a [citrate-lyase] (thiol form) in the intracellular. MNXR20227_i (EC 3.1.2.16), no gene assigned.
- 2 H(+) + acetate + L-selenocysteine zwitterion <-> H(+) + O-acetyl-L-serine zwitterion + hydrogen selenide in the intracellular. O3-Acetyl-L-serine acetate-lyase (adding hydrogen sulfide) (EC 2.5.1.47), encoded by MetaCyc_GHCN_1281_MONOMER.
- H(+) + NADPH + glutathioselenol(1-) <-> NADP(+) + glutathione + hydrogen selenide in the intracellular. MNXR62703_i, no gene assigned.
- glutathione + 4-hydroxynon-2-enal <-> 4-hydroxy-2-nonenal-glutathione conjugate in the intracellular. MNXR63158_i (EC 2.5.1.18), encoded by MetaCyc_GHCN_486_MONOMER or MetaCyc_GHCN_1232_MONOMER.
- glutathione + RX <-> HX + a glutathione-toxin conjugate in the intracellular. MNXR20437_i (EC 2.5.1.18), encoded by MetaCyc_GHCN_486_MONOMER or MetaCyc_GHCN_1232_MONOMER.
- H(+) + 2,4-dinitrophenyl-S-glutathione + Cl(-) <-> 1-chloro-2,4-dinitrobenzene + glutathione in the intracellular. MNXR61974_i (EC 2.5.1.18), encoded by MetaCyc_GHCN_486_MONOMER or MetaCyc_GHCN_1232_MONOMER.
- 2 glutathione + an oxidized glutaredoxin <-> glutathione disulfide(2-) + a reduced glutaredoxin in the intracellular. MNXR20655_i (EC 1.8.4.-), no gene assigned.
- 3 H(+) + selenous acid + AMP + glutathione disulfide(2-) <-> 2 H(+) + adenosine 5'-phosphoselenate + 2 glutathione in the intracellular. MNXR62674_i (EC 1.8.4.9), no gene assigned.
- H(+) + NADPH + selenodiglutathione(2-) <-> H(+) + NADP(+) + glutathione + glutathioselenol(1-) in the intracellular. MNXR62701_i, no gene assigned.
- H(+) + a 3-oxo-cis-Δ7-tetradecenoyl-[acp] + NADPH <-> a 3R-hydroxy cis Δ7-tetradecenoyl-[acp] + NADP(+) in the intracellular. MNXR20965_i (EC 1.1.1.100), no gene assigned.
- a 3R-hydroxy cis Δ7-tetradecenoyl-[acp] <-> a trans-Δ3-cis-Δ7-tetradecenoyl-[acp] + H2O in the intracellular. MNXR20966_i (EC 4.2.1.59), no gene assigned.
- H(+) + a 3-oxo-cis-Δ9-hexadecenoyl-[acp] + NADPH <-> a 3R-hydroxy cis Δ9-hexadecenoyl-[acp] + NADP(+) in the intracellular. MNXR20969_i (EC 1.1.1.100), no gene assigned.
- a 3R-hydroxy cis Δ9-hexadecenoyl-[acp] <-> a trans-Δ3-cis-Δ9-hexadecenoyl-[acp] + H2O in the intracellular. MNXR20970_i (EC 4.2.1.59), no gene assigned.
- H(+) + NADPH + a 3-oxo-palmitoyl-[acp] <-> an (R)-3-hydroxypalmitoyl-[acp] + NADP(+) in the intracellular. MNXR23882_i (EC 1.1.1.100), no gene assigned.
- H2O + a trans hexadecenoyl-[acp] <-> an (R)-3-hydroxypalmitoyl-[acp] in the intracellular. MNXR20008_i (EC 4.2.1.59), no gene assigned.
- H(+) + NADPH + a 3-oxo-myristoyl-[acp] <-> NADP(+) + an (3R)-3-hydroxymyristoyl-[acp] in the intracellular. MNXR23878_i (EC 1.1.1.100), no gene assigned.
- H2O + a trans tetradec-2-enoyl-[acp] <-> an (3R)-3-hydroxymyristoyl-[acp] in the intracellular. MNXR23879_i (EC 4.2.1.59), encoded by MetaCyc_GHCN_243_MONOMER.
- H(+) + NADPH + a 3-oxo-dodecanoyl-[acp] <-> a (R)-3-hydroxydodecanoyl-[acp] + NADP(+) in the intracellular. MNXR23874_i (EC 1.1.1.100), no gene assigned.
- H2O + a trans dodec-2-enoyl-[acp] <-> a (R)-3-hydroxydodecanoyl-[acp] in the intracellular. MNXR23875_i (EC 4.2.1.59), no gene assigned.
- H(+) + NADPH + a 3-oxo-decanoyl-[acp] <-> NADP(+) + an (R)-3-hydroxydecanoyl-[acp] in the intracellular. MNXR23871_i (EC 1.1.1.100), no gene assigned.
- H2O + a trans-Δ2-decenoyl-[acp] <-> an (R)-3-hydroxydecanoyl-[acp] in the intracellular. MNXR20342_i (EC 4.2.1.59), no gene assigned.
- H(+) + NADPH + a 3-oxo-octanoyl-[acp] <-> a (R)-3-hydroxyoctanoyl-[acp] + NADP(+) in the intracellular. MNXR23868_i (EC 1.1.1.100), no gene assigned.
- H2O + a trans oct-2-enoyl-[acp] <-> a (R)-3-hydroxyoctanoyl-[acp] in the intracellular. MNXR20007_i (EC 4.2.1.59), no gene assigned.
- H(+) + NADPH + an acetoacetyl-[acp] <-> NADP(+) + a (R)-3-hydroxybutanoyl-[acp] in the intracellular. MNXR23861_i (EC 1.1.1.100), no gene assigned.
- H2O + a crotonyl-[acp] <-> a (R)-3-hydroxybutanoyl-[acp] in the intracellular. MNXR20006_i (EC 4.2.1.59), no gene assigned.
- H(+) + NADPH + a 3-oxo-hexanoyl-[acp] <-> an (R)-3-hydroxyhexanoyl-[acp] + NADP(+) in the intracellular. MNXR23864_i (EC 1.1.1.100), no gene assigned.
- H2O + a trans hex-2-enoyl-[acp] <-> an (R)-3-hydroxyhexanoyl-[acp] in the intracellular. MNXR23865_i (EC 4.2.1.59), no gene assigned.
- H(+) + (S)-2-hydroxy-2-ethyl-3-oxobutanoate + NADPH <-> (2R,3R)-2,3-dihydroxy-3-methylpentanoate + NADP(+) in the intracellular. MNXR3146_i (EC 1.1.1.86), no gene assigned.
- (S)-2,3,4,5-tetrahydrodipicolinate(2-) + NADP(+) + H2O <-> (4S)-4-hydroxy-2,3,4,5-tetrahydro-(2S)-dipicolinate + NADPH + H(+) in the intracellular. RXN-14014, encoded by MetaCyc_GHCN_623_MONOMER.
- citrate + a [citrate-lyase] (acetyl form) <-> a [citrate-lyase] (citryl form) + acetate in the intracellular. MNXR20229_i (EC 2.8.3.10), encoded by MetaCyc_GHCN_146_MONOMER or MetaCyc_GHCN_148_MONOMER.
- oxaloacetate + a [citrate-lyase] (acetyl form) <-> a [citrate-lyase] (citryl form) in the intracellular. MNXR20228_i (EC 4.1.3.34), encoded by MetaCyc_GHCN_146_MONOMER or MetaCyc_GHCN_148_MONOMER.
- H(+) + 2 phosphate <-> diphosphate(3-) + H2O in the intracellular. diphosphate phosphohydrolase (EC 3.6.1.1), encoded by MetaCyc_GHCN_1390_MONOMER.
- pristanate + CoA + ATP <-> pristanoyl-CoA + diphosphate(3-) + AMP in the intracellular. RXN66-484, encoded by MetaCyc_GHCN_1066_MONOMER or MetaCyc_GHCN_1893_MONOMER.
- phytenate: C20H37O2 + ATP + CoA <-> phytenoyl-CoA: C41H68N7O17P3S + AMP + diphosphate(3-) in the intracellular. RXN66-480, encoded by MetaCyc_GHCN_1066_MONOMER or MetaCyc_GHCN_1893_MONOMER.
- diphosphate(3-) + AMP + a straight chain 2,3,4-saturated fatty acyl CoA <-> CoA + ATP + a straight chain 2,3,4-saturated fatty acid in the intracellular. MNXR64149_i (EC 6.2.1.-), encoded by MetaCyc_GHCN_1066_MONOMER or MetaCyc_GHCN_1893_MONOMER.
- H(+) + diphosphate(3-) + GTP <-> H(+) + guanosine 3'-diphosphate 5'-triphosphate + H2O in the intracellular. MNXR63945_i (EC 3.1.7.2), encoded by MetaCyc_GHCN_1562_MONOMER.
- diphosphate(3-) + AMP + oleoyl-CoA(4-) <-> CoA + ATP + oleate in the intracellular. MNXR2010_i (EC 6.2.1.3), encoded by MetaCyc_GHCN_1066_MONOMER or MetaCyc_GHCN_1893_MONOMER.
- H2O + an all-trans-retinyl ester <-> oleate + all-trans-retinol in the intracellular. MNXR22237_i (EC 3.1.1.1), encoded by MetaCyc_GHCN_680_MONOMER or MetaCyc_GHCN_1830_MONOMER.
- diphosphate(3-) + AMP + acyl-CoA <-> CoA + ATP + oleate in the intracellular. MNXR22988_i (EC 6.2.1.3), encoded by MetaCyc_GHCN_1066_MONOMER or MetaCyc_GHCN_1893_MONOMER.
- diphosphate(3-) + (Z)-15-tetracosenoyl-CoA + AMP <-> CoA + ATP + nervonate in the intracellular. MNXR55353_i (EC 6.2.1.3), encoded by MetaCyc_GHCN_1066_MONOMER or MetaCyc_GHCN_1893_MONOMER.
- diphosphate(3-) + AMP + a 3-methyl-branched 2,3,4-saturated fatty acyl-CoA <-> CoA + ATP + a 3-methyl-branched 2,3,4-saturated fatty acid in the intracellular. MNXR64141_i (EC 6.2.1.-), encoded by MetaCyc_GHCN_1066_MONOMER or MetaCyc_GHCN_1893_MONOMER.
- diphosphate(3-) + AMP + linoleoyl-CoA(4-) <-> CoA + linoleate + ATP in the intracellular. MNXR2015_i (EC 6.2.1.3), encoded by MetaCyc_GHCN_1066_MONOMER or MetaCyc_GHCN_1893_MONOMER.
- a 2-methyl branched 2,3,4-saturated fatty acid: + CoA + ATP <-> a 2-methyl branched 2,3,4-saturated fatty acyl-CoA: + diphosphate(3-) + AMP in the intracellular. RXN66-483, encoded by MetaCyc_GHCN_1066_MONOMER or MetaCyc_GHCN_1893_MONOMER.
- 2-Amino-4-hydroxy-6-hydroxymethyl-7,8-dihydropteridine diphosphate + 4-(β-D-ribofuranosyl)aminobenzene-5'-phosphate <-> 2 H(+) + diphosphate(3-) + 7,8-H2pterin-6-yl-methyl-4-(β-D-ribofuranosyl)aminobenzene 5'-phosphate in the intracellular. MNXR55232_i, encoded by MetaCyc_GHCN_664_MONOMER.
- caprate + CoA + ATP <-> diphosphate(3-) + AMP + decanoyl-CoA in the intracellular. MNXR1994_i (EC 6.2.1.3), encoded by MetaCyc_GHCN_1066_MONOMER or MetaCyc_GHCN_1893_MONOMER.
- diphosphate(3-) + AMP + eicosapentaenoyl-CoA <-> CoA + all-cis-5,8,11,14,17-icosapentaenoate + ATP in the intracellular. MNXR62726_i (EC 6.2.1.3), encoded by MetaCyc_GHCN_1066_MONOMER or MetaCyc_GHCN_1893_MONOMER.
- diphosphate(3-) + AMP + α-linolenoyl-CoA <-> CoA + ATP + alpha-linolenate in the intracellular. MNXR55347_i (EC 6.2.1.3), encoded by MetaCyc_GHCN_1066_MONOMER or MetaCyc_GHCN_1893_MONOMER.
- ATP + a tRNA precursor + 2 CTP(3-) <-> 3 diphosphate(3-) + a tRNA containing a 3' CCA end in the intracellular. MNXR24844_i (EC 2.7.7.72), encoded by MetaCyc_GHCN_624_MONOMER.
- 2 H(+) + a citrate lyase apo-[acyl-carrier protein] + 2'-(5''-triphosphoribosyl)-3'-dephospho-CoA <-> diphosphate(3-) + a citrate lyase holo-[acyl-carrier protein] in the intracellular. MNXR61616_i (EC 2.7.7.61), encoded by MetaCyc_GHCN_149_MONOMER.
- 2 H2O + CTP(3-) <-> H(+) + 2 H(+) + CMP + 2 phosphate in the intracellular. MNXR9881_i (EC 3.6.1.5), no gene assigned.
- 2 H(+) + 2 superoxide <-> hydrogen peroxide + dioxygen in the intracellular. superoxide:superoxide oxidoreductase (EC 1.15.1.1), encoded by MetaCyc_GHCN_1116_MONOMER.
- undecaprenyldiphosphonato-N-acetyl-(N-acetylglucosaminyl)muramoyl-L-alanyl-gamma-D-glutamyl-L-lysyl-D-alanyl-D-alanine + peptidoglycan <-> peptidoglycan + Undecaprenyl diphosphate in the intracellular. MNXR61525_i (EC 2.4.1.129), no gene assigned.
- H2O + peptidoglycan <-> N-acetylmuramate + a peptide in the intracellular. MNXR61806_i (EC 3.4.24.32, 3.5.1.28), encoded by MetaCyc_GHCN_569_MONOMER.
- protein polypeptide chain <-> a peptide in the intracellular. MNXR61742_i (EC 3.4.11.15, 3.4.11.20, 3.4.11.21, 3.4.11.3, 3.4.11.6, 3.4.18.1, 3.4.21.-, 3.4.21.1, 3.4.21.10, 3.4.21.100, 3.4.21.102, 3.4.21.103, 3.4.21.106, 3.4.21.107, 3.4.21.108, 3.4.21.109, 3.4.21.112, 3.4.21.117, 3.4.21.118, 3.4.21.12, 3.4.21.19, 3.4.21.2, 3.4.21.20, 3.4.21.25, 3.4.21.26, 3.4.21.3, 3.4.21.34, 3.4.21.35, 3.4.21.36, 3.4.21.37, 3.4.21.39, 3.4.21.4, 3.4.21.48, 3.4.21.49, 3.4.21.50, 3.4.21.53, 3.4.21.57, 3.4.21.59, 3.4.21.61, 3.4.21.62, 3.4.21.63, 3.4.21.64, 3.4.21.65, 3.4.21.66, 3.4.21.67, 3.4.21.70, 3.4.21.71, 3.4.21.76, 3.4.21.78, 3.4.21.79, 3.4.21.80, 3.4.21.81, 3.4.21.82, 3.4.21.90, 3.4.21.91, 3.4.21.92, 3.4.21.93, 3.4.21.94, 3.4.21.96, 3.4.21.97, 3.4.21.99, 3.4.22.1, 3.4.22.10, 3.4.22.15, 3.4.22.16, 3.4.22.2, 3.4.22.25, 3.4.22.27, 3.4.22.3, 3.4.22.30, 3.4.22.31, 3.4.22.32, 3.4.22.33, 3.4.22.34, 3.4.22.35, 3.4.22.37, 3.4.22.38, 3.4.22.39, 3.4.22.41, 3.4.22.42, 3.4.22.43, 3.4.22.44, 3.4.22.46, 3.4.22.47, 3.4.22.48, 3.4.22.50, 3.4.22.51, 3.4.22.52, 3.4.22.6, 3.4.22.67, 3.4.22.7, 3.4.22.8, 3.4.23.1, 3.4.23.12, 3.4.23.16, 3.4.23.18, 3.4.23.19, 3.4.23.2, 3.4.23.20, 3.4.23.21, 3.4.23.22, 3.4.23.23, 3.4.23.24, 3.4.23.25, 3.4.23.26, 3.4.23.28, 3.4.23.29, 3.4.23.3, 3.4.23.30, 3.4.23.31, 3.4.23.32, 3.4.23.34, 3.4.23.40, 3.4.23.41, 3.4.23.42, 3.4.23.44, 3.4.23.47, 3.4.23.49, 3.4.23.5, 3.4.24.1, 3.4.24.11, 3.4.24.12, 3.4.24.15, 3.4.24.17, 3.4.24.18, 3.4.24.20, 3.4.24.21, 3.4.24.22, 3.4.24.23, 3.4.24.24, 3.4.24.25, 3.4.24.26, 3.4.24.27, 3.4.24.28, 3.4.24.29, 3.4.24.30, 3.4.24.31, 3.4.24.33, 3.4.24.34, 3.4.24.35, 3.4.24.36, 3.4.24.37, 3.4.24.38, 3.4.24.39, 3.4.24.40, 3.4.24.41, 3.4.24.42, 3.4.24.43, 3.4.24.44, 3.4.24.45, 3.4.24.46, 3.4.24.47, 3.4.24.48, 3.4.24.49, 3.4.24.50, 3.4.24.51, 3.4.24.52, 3.4.24.53, 3.4.24.54, 3.4.24.6, 3.4.24.60, 3.4.24.61, 3.4.24.62, 3.4.24.63, 3.4.24.65, 3.4.24.66, 3.4.24.67, 3.4.24.69, 3.4.24.72, 3.4.24.73, 3.4.24.74, 3.4.24.78, 3.4.24.81, 3.4.24.83, 3.4.24.85, 3.4.25.1, 5.3.4.1), encoded by MetaCyc_GHCN_994_MONOMER or MetaCyc_GHCN_1922_MONOMER or MetaCyc_GHCN_1923_MONOMER or MetaCyc_GHCN_1936_MONOMER or MetaCyc_GHCN_1651_MONOMER or MetaCyc_GHCN_829_MONOMER or MetaCyc_GHCN_1837_MONOMER.
- H2O + protein polypeptide chain <-> a peptide in the intracellular. MNXR61807_i (EC 3.4.24.-, 3.4.24.55, 3.4.24.76, 3.4.24.77), encoded by MetaCyc_GHCN_994_MONOMER or MetaCyc_GHCN_1922_MONOMER or MetaCyc_GHCN_1923_MONOMER.
- oligopeptide <-> a peptide in the intracellular. MNXR61783_i (EC 3.4.21.83, 3.4.24.16, 3.4.24.70), encoded by MetaCyc_GHCN_994_MONOMER or MetaCyc_GHCN_1922_MONOMER or MetaCyc_GHCN_1923_MONOMER or MetaCyc_GHCN_441_MONOMER.
- H2O + a O-sialoglycoprotein <-> a peptide in the intracellular. MNXR61809_i (EC 3.4.24.57), encoded by MetaCyc_GHCN_1713_MONOMER or MetaCyc_GHCN_1715_MONOMER.
- a peptide + L-glutamate <-> a L-glutamyl peptide + H2O in the intracellular. MNXR61748_i (EC 3.4.11.7), encoded by MetaCyc_GHCN_1644_MONOMER.
- H2O + a peptide with a leader sequence <-> a leader sequence + a peptide in the intracellular. MNXR61786_i (EC 3.4.21.89), encoded by MetaCyc_GHCN_172_MONOMER or MetaCyc_GHCN_865_MONOMER.
- H2O + a peptide <-> an L-amino acid + a peptide in the intracellular. MNXR61739_i (EC 3.4.11.1, 3.4.11.14, 3.4.11.16, 3.4.11.9, 3.4.16.5, 3.4.17.1, 3.4.17.18, 3.4.17.19), encoded by MetaCyc_GHCN_1051_MONOMER or MetaCyc_GHCN_1052_MONOMER or MetaCyc_GHCN_1304_MONOMER.
- L-proline + an L-amino acid <-> a dipeptide with proline at carboxy terminal + H2O in the intracellular. MNXR36926_i (EC 3.4.13.9), encoded by MetaCyc_GHCN_162_MONOMER or MetaCyc_GHCN_373_MONOMER.
- H2O + protein polypeptide chain <-> an L-amino acid + a peptide in the intracellular. MNXR61741_i (EC 3.4.11.-, 3.4.11.13, 3.4.11.22, 3.4.11.23), encoded by MetaCyc_GHCN_1051_MONOMER or MetaCyc_GHCN_1052_MONOMER or MetaCyc_GHCN_1304_MONOMER.
- H2O + tripeptide <-> an L-amino acid + dipeptide in the intracellular. MNXR61746_i (EC 3.4.11.4), encoded by MetaCyc_GHCN_570_MONOMER.
- H(+) + a peptidoglycan with D,D cross-link (S. aureus) + 4 D-alanine zwitterion + Undecaprenyl diphosphate <-> 2 a peptidoglycan dimer (S. aureus) + 3 H2O in the intracellular. MNXR62278_i (EC 3.4.16.4), encoded by MetaCyc_GHCN_228_MONOMER or MetaCyc_GHCN_1463_MONOMER or MetaCyc_GHCN_1464_MONOMER or MetaCyc_GHCN_1465_MONOMER.
- a peptidoglycan dimer (meso-diaminopimelate containing) + 2 H2O <-> a peptidoglycan with D,D cross-links (meso-diaminopimelate containing) + 2 D-alanine zwitterion + Undecaprenyl diphosphate in the intracellular. MNXR62348_i (EC 3.4.16.4), encoded by MetaCyc_GHCN_228_MONOMER or MetaCyc_GHCN_1463_MONOMER or MetaCyc_GHCN_1464_MONOMER or MetaCyc_GHCN_1465_MONOMER.
- D-alanine zwitterion + UDP-N-acetylmuramoyl-L-alanyl-D-glutamyl-meso-2,6-diaminoheptanedioate-D-alanine(4-) <-> UDP-N-acetylmuramoyl-L-alanyl-D-glutamyl-6-carboxy-L-lysyl-D-alanyl-D-alanine + H2O in the intracellular. UDP-N-acetylmuramoyl-L-alanyl-D-glutamyl-6-carboxy-L-lysyl-D-alanyl-D-alanine carboxypeptidase (EC 3.4.17.8), encoded by MetaCyc_GHCN_228_MONOMER or MetaCyc_GHCN_1463_MONOMER or MetaCyc_GHCN_1464_MONOMER or MetaCyc_GHCN_1465_MONOMER.
- UDP-N-acetylmuramoyl-L-alanyl-D-glutamyl-6-carboxy-L-lysyl-D-alanyl-D-alanine + trans,octacis-decaprenyl phosphate <-> N-acetylmuramoyl-pentapeptide-diphospho-decaprenol + UMP(2-) in the intracellular. MNXR62269_i (EC 2.7.8.-), encoded by MetaCyc_GHCN_308_MONOMER.
- H(+) + N-acetylglucosamine--N-acetylmuramyl-(pentapeptide) pyrophosphoryl-decaprenol + UDP <-> N-acetylmuramoyl-pentapeptide-diphospho-decaprenol + UDP-N-acetyl-alpha-D-glucosamine(2-) in the intracellular. MNXR62270_i (EC 2.4.1.227), no gene assigned.
- UDP + N-acetyl-α-D-glucosaminide- <-> UDP-N-acetyl-alpha-D-glucosamine(2-) + β-D-glucuronosyl- in the intracellular. MNXR62417_i (EC 2.4.1.212), encoded by MetaCyc_GHCN_1781_MONOMER.
- UDP + β-D-glucuronosyl- <-> UDP-alpha-D-glucuronate(3-) + N-acetyl-α-D-glucosaminide- in the intracellular. MNXR61556_i (EC 2.4.1.212), encoded by MetaCyc_GHCN_1781_MONOMER.
- H(+) + N-acetylmuramoyl-L-alanyl-D-glutamyl-L-lysyl-D-alanine-diphosphoundecaprenyl-N-acetylglucosamine + UDP <-> N-acetylmuramoyl-L-alanyl-γ-D-glutamyl-L-lysyl- D-alanyl-diphosphoundecaprenol + UDP-N-acetyl-alpha-D-glucosamine(2-) in the intracellular. MNXR62354_i (EC 2.4.1.227), no gene assigned.
- ditrans,octacis-undecaprenyl phosphate + UDP-N-acetylmuramoyl-L-alanyl-γ-D-glutamyl-L-lysyl-D-alanine <-> N-acetylmuramoyl-L-alanyl-γ-D-glutamyl-L-lysyl- D-alanyl-diphosphoundecaprenol + UMP(2-) in the intracellular. MNXR37391_i (EC 2.7.8.13), encoded by MetaCyc_GHCN_308_MONOMER.
- UMP(2-) + H2O <-> uridine + phosphate in the intracellular. RXN-14025, encoded by MetaCyc_GHCN_1915_MONOMER.
- UDP-N-acetylmuramoyl-L-alanyl-gamma-D-glutamyl-L-lysyl-D-alanyl-D-alanine(3-) + ditrans,octacis-undecaprenyl phosphate <-> undecaprenyldiphosphonato-N-acetylmuramoyl-L-alanyl-D-gamma-glutamyl-L-lysyl-D-alanyl-D-alanine + UMP(2-) in the intracellular. MNXR36198_i (EC 2.7.8.13), encoded by MetaCyc_GHCN_308_MONOMER.